One subsystem of AGORA2 Eisenbergiella nov ERR2221178, a genome-scale metabolic model of Eisenbergiella nov ERR2221178, version 2.01: 98 reactions and 11 genes.

- (R)-3-hydroxybutanoyl-CoA(4-) <-> crotonoyl-CoA(4-) + H2O in the cytosol. 3-hydroxyacyl-CoA ((R)-3-hydroxybutanoyl-CoA) (EC 4.2.1.55), encoded by ERR2221178.contigs.RAST.CDS.3928.
- ATP + CoA + tetradecanoate (n-C14:0) -> AMP + Diphosphate + Tetradecanoyl-CoA (n-C14:0CoA) in the cytosol. Fatty-Acid- Coenzyme A Ligase (Tetradecanoate) (EC 6.2.1.3), encoded by ERR2221178.contigs.RAST.CDS.4107 or ERR2221178.contigs.RAST.CDS.3386.
- ATP + CoA + Hexadecanoate (n-C16:0) -> AMP + Palmitoyl-CoA (n-C16:0CoA) + Diphosphate in the cytosol. C160 Fatty Acid Activation (EC 6.2.1.3), encoded by ERR2221178.contigs.RAST.CDS.4107 or ERR2221178.contigs.RAST.CDS.3386.
- ATP + CoA + Hexadecenoate (n-C16:1) <-> AMP + Hexadecenoyl-CoA (n-C16:1CoA) + Diphosphate in the cytosol. Fatty-Acid- Coenzyme A Ligase (Hexadecenoate), encoded by ERR2221178.contigs.RAST.CDS.4107 or ERR2221178.contigs.RAST.CDS.3386.
- ATP + CoA + octadecanoate (n-C18:0) -> AMP + Diphosphate + Stearoyl-CoA (n-C18:0CoA) in the cytosol. C180 Fatty Acid Activation (EC 6.2.1.3), encoded by ERR2221178.contigs.RAST.CDS.3386 or ERR2221178.contigs.RAST.CDS.4107.
- ATP + CoA + octadecenoate (n-C18:1) -> AMP + Octadecenoyl-CoA (n-C18:1CoA) + Diphosphate in the cytosol. C181 Fatty Acid Activation (EC 6.2.1.3), encoded by ERR2221178.contigs.RAST.CDS.4107 or ERR2221178.contigs.RAST.CDS.3386.
- ATP + CoA + Fatty acid (Anteiso-C15:0) <-> fa4coa,Anteiso-C15:0 CoA Anteisopentadecanoyl-CoA + AMP + Diphosphate in the cytosol. fatty-acid--CoA ligase (ANTEISO15) (EC 6.2.1.3), encoded by ERR2221178.contigs.RAST.CDS.3386 or ERR2221178.contigs.RAST.CDS.4107.
- ATP + CoA + Fatty acid (Anteiso-C17:0) <-> fa12coa,Anteiso-C17:0 CoA Anteisoheptadecanoyl-CoA + AMP + Diphosphate in the cytosol. fatty-acid--CoA ligase (ANTEISO17) (EC 6.2.1.3), encoded by ERR2221178.contigs.RAST.CDS.3386 or ERR2221178.contigs.RAST.CDS.4107.
- ATP + CoA + Fatty acid (Iso-C14:0) <-> AMP + fa1coa,Iso-C14:0 CoA Isotetradecanoyl-CoA + Diphosphate in the cytosol. fatty-acid--CoA ligase (ISO14) (EC 6.2.1.3), encoded by ERR2221178.contigs.RAST.CDS.4107 or ERR2221178.contigs.RAST.CDS.3386.
- ATP + CoA + Fatty acid (Iso-C15:0) <-> AMP + fa3coa,Iso-C15:0 CoA Isopentadecanoyl-CoA + Diphosphate in the cytosol. fatty-acid--CoA ligase (ISO15) (EC 6.2.1.3), encoded by ERR2221178.contigs.RAST.CDS.3386 or ERR2221178.contigs.RAST.CDS.4107.
- ATP + CoA + Fatty acid (iso-C16:0) <-> AMP + fa6coa,Iso-C16:0 CoA Isohexadecanoyl-CoA + Diphosphate in the cytosol. fatty-acid--CoA ligase (ISO16) (EC 6.2.1.3), encoded by ERR2221178.contigs.RAST.CDS.4107 or ERR2221178.contigs.RAST.CDS.3386.
- ATP + CoA + Fatty acid (Iso-C17:0) <-> AMP + fa11coa, Iso-C17:0 CoA Isoheptadecanoyl-CoA + Diphosphate in the cytosol. fatty-acid--CoA ligase (ISO17) (EC 6.2.1.3), encoded by ERR2221178.contigs.RAST.CDS.4107 or ERR2221178.contigs.RAST.CDS.3386.
- Acetoacetyl-CoA + H+ + NADH <-> (S)-3-hydroxybutanoyl-CoA(4-) + NAD+ in the cytosol. 3-hydroxyacyl-CoA dehydrogenase (acetoacetyl-CoA) (EC 1.1.1.35), encoded by unknown gene and ERR2221178.contigs.RAST.CDS.3927.
- 3-Oxohexanoyl-CoA + H+ + NADH <-> (S)-3-Hydroxyhexanoyl-CoA + NAD+ in the cytosol. 3-hydroxyacyl-CoA dehydrogenase (3-oxohexanoyl-CoA) (EC 1.1.1.35), encoded by unknown gene and ERR2221178.contigs.RAST.CDS.3927.
- 3-Oxooctanoyl-CoA + H+ + NADH <-> (S)-3-Hydroxyoctanoyl-CoA + NAD+ in the cytosol. 3-hydroxyacyl-CoA dehydrogenase (3-oxooctanoyl-CoA) (EC 1.1.1.35), encoded by ERR2221178.contigs.RAST.CDS.3927 and unknown gene.
- 3-Oxodecanoyl-CoA + H+ + NADH <-> (S)-3-Hydroxydecanoyl-CoA + NAD+ in the cytosol. 3-hydroxyacyl-CoA dehydrogenase (3-oxodecanoyl-CoA) (EC 1.1.1.35), encoded by ERR2221178.contigs.RAST.CDS.3927 and unknown gene.
- 3-Oxododecanoyl-CoA + H+ + NADH <-> (S)-3-Hydroxydodecanoyl-CoA + NAD+ in the cytosol. 3-hydroxyacyl-CoA dehydrogenase (3-oxododecanoyl-CoA) (EC 1.1.1.35), encoded by ERR2221178.contigs.RAST.CDS.3927 and unknown gene.
- 3-Oxotetradecanoyl-CoA + H+ + NADH <-> (S)-3-Hydroxytetradecanoyl-CoA + NAD+ in the cytosol. 3-hydroxyacyl-CoA dehydrogenase (3-oxotetradecanoyl-CoA) (EC 1.1.1.35), encoded by ERR2221178.contigs.RAST.CDS.3927 and unknown gene.
- 3-oxopalmitoyl-CoA(4-) + H+ + NADH <-> (S)-3-Hydroxyhexadecanoyl-CoA + NAD+ in the cytosol. 3-hydroxyacyl-CoA dehydrogenase (3-oxohexadecanoyl-CoA) (EC 1.1.1.35), encoded by unknown gene and ERR2221178.contigs.RAST.CDS.3927.
- (2S,3S)-3-hydroxy-2-methylbutanoyl-CoA(4-) + NAD+ <-> 2-methylacetoacetyl-CoA(4-) + H+ + NADH in the cytosol. 3-hydroxyacyl-CoA dehydrogenase (2-Methylacetoacetyl-CoA) (EC 1.1.1.35), encoded by ERR2221178.contigs.RAST.CDS.3927 and unknown gene.
- (3S)-3-Hydroxyadipyl-CoA + NAD+ -> H+ + NADH + 3-Oxoadipyl-CoA in the cytosol. 3-hydroxyadipyl-CoA dehydrogenase (NADH) (EC 1.1.1.35), encoded by unknown gene and ERR2221178.contigs.RAST.CDS.3927.
- 10-methyl-3-hydroxy-dodecanoyl-ACP -> 10-methyl-trans-dodec-2-enoyl-ACP + H2O in the cytosol. 10-methyl-3-hydroxy-dodecanoyl-ACP hydro-lyase (EC 4.2.1.59), no gene assigned.
- 10-methyl-trans-dodec-2-enoyl-ACP + H+ + NADPH -> 10-methyl-dodecanoyl-ACP + NADP+ in the cytosol. 10mtddec2eACP[c][e]:nad[c]P+ oxidoreductase (A-specific) (EC 1.3.1.10), no gene assigned.
- 10-methyl-dodecanoyl-ACP + H+ + Malonyl-[acyl-carrier protein] -> 12-methyl-3-oxo-tetra-decanoyl-ACP + acyl carrier protein + CO2 in the cytosol. 10-methyl-dodecanoyl-ACPmalonyl-[acyl-carrier-protein] C-acyltransferase (decarboxylating) (EC 2.3.1.41), encoded by ERR2221178.contigs.RAST.CDS.2783 and ERR2221178.contigs.RAST.CDS.2780.
- 12-methyl-3-oxo-tetra-decanoyl-ACP + H+ + NADPH <-> 12-methyl-3-hydroxy-tetra-decanoyl-ACP + NADP+ in the cytosol. 12-methyl-3-oxo-tetra-decanoyl-ACPNADP+ oxidoreductase (EC 1.1.1.100), encoded by ERR2221178.contigs.RAST.CDS.2779 or ERR2221178.contigs.RAST.CDS.3488 or ERR2221178.contigs.RAST.CDS.4166 or ERR2221178.contigs.RAST.CDS.3965 or ERR2221178.contigs.RAST.CDS.738.
- 12-methyl-3-hydroxy-tetra-decanoyl-ACP -> 12-methyl-trans-tetra-dec-2-enoyl-ACP + H2O in the cytosol. 12-methyl-3-hydroxy-tetra-decanoyl-ACP hydro-lyase (EC 4.2.1.59), no gene assigned.
- 12-methyl-trans-tetra-dec-2-enoyl-ACP + H+ + NADH -> 12-methyl-tetra-decanoyl-ACP + NAD+ in the cytosol. 12-methyl-trans-tetra-dec-2-enoyl-ACPNAD+ oxidoreductase (A-specific) (EC 1.3.1.9), no gene assigned.
- 12-methyl-tetra-decanoyl-ACP + H+ + Malonyl-[acyl-carrier protein] -> 14-methyl-3-oxo-hexa-decanoyl-ACP + acyl carrier protein + CO2 in the cytosol. 12-methyl-tetra-decanoyl-ACPmalonyl-[acyl-carrier-protein] C-acyltransferase (decarboxylating) (EC 2.3.1.41), encoded by ERR2221178.contigs.RAST.CDS.2780 and ERR2221178.contigs.RAST.CDS.2783.
- 14-methyl-3-oxo-hexa-decanoyl-ACP + H+ + NADPH <-> 14-methyl-3-hydroxy-hexa-decanoyl-ACP + NADP+ in the cytosol. 14-methyl-3-oxo-hexa-decanoyl-ACPNADP+ oxidoreductase (EC 1.1.1.100), encoded by ERR2221178.contigs.RAST.CDS.3965 or ERR2221178.contigs.RAST.CDS.4166 or ERR2221178.contigs.RAST.CDS.3488 or ERR2221178.contigs.RAST.CDS.738 or ERR2221178.contigs.RAST.CDS.2779.
- 14-methyl-3-hydroxy-hexa-decanoyl-ACP -> 14-methyl-trans-hexa-dec-2-enoyl-ACP + H2O in the cytosol. 14-methyl-3-hydroxy-hexa-decanoyl-ACP hydro-lyase (EC 4.2.1.59), no gene assigned.
- 14-methyl-trans-hexa-dec-2-enoyl-ACP + H+ + NADPH -> 14-methyl-hexa-decanoyl-ACP + NADP+ in the cytosol. 14mtpalm2eACP[c][e]:nad[c]P+ oxidoreductase (A-specific) (EC 1.3.1.10), no gene assigned.
- acyl carrier protein + CO2 + H2O + Myristoyl-ACP (n-C14:0ACP) + 2 NADP+ -> Dodecanoyl-ACP (n-C12:0ACP) + 3 H+ + Malonyl-[acyl-carrier protein] + 2 NADPH in the cytosol. Fatty-acyl-ACP synthase (n-C14:0ACP), reversed, no gene assigned.
- Dodecanoyl-ACP (n-C12:0ACP) + H+ + Malonyl-[acyl-carrier protein] -> 3-Oxotetradecanoyl-[acyl-carrier protein] + acyl carrier protein + CO2 in the cytosol. 3-oxoacyl-[acyl-carrier-protein] synthase (n-C14:0) (EC 2.3.1.41), encoded by ERR2221178.contigs.RAST.CDS.2780 and ERR2221178.contigs.RAST.CDS.2783.
- 3-Oxotetradecanoyl-[acyl-carrier protein] + H+ + NADPH <-> (R)-3-Hydroxytetradecanoyl-[acyl-carrier protein] + NADP+ in the cytosol. 3-oxoacyl-[acyl-carrier-protein] reductase (n-C14:0) (EC 1.1.1.100), encoded by ERR2221178.contigs.RAST.CDS.2779 or ERR2221178.contigs.RAST.CDS.3488 or ERR2221178.contigs.RAST.CDS.4166 or ERR2221178.contigs.RAST.CDS.3965 or ERR2221178.contigs.RAST.CDS.738.
- H+ + Malonyl-[acyl-carrier protein] + Octanoyl-ACP (n-C8:0ACP) -> 3-Oxodecanoyl-[acyl-carrier protein] + acyl carrier protein + CO2 in the cytosol. 3-oxoacyl-[acyl-carrier-protein] synthase (n-C10:0) (EC 2.3.1.41), encoded by ERR2221178.contigs.RAST.CDS.2780 and ERR2221178.contigs.RAST.CDS.2783.
- 3-Oxodecanoyl-[acyl-carrier protein] + H+ + NADPH <-> (R)-3-Hydroxydecanoyl-[acyl-carrier protein] + NADP+ in the cytosol. 3-oxoacyl-[acyl-carrier-protein] reductase (n-C10:0) (EC 1.1.1.100), encoded by ERR2221178.contigs.RAST.CDS.738 or ERR2221178.contigs.RAST.CDS.3965 or ERR2221178.contigs.RAST.CDS.4166 or ERR2221178.contigs.RAST.CDS.3488 or ERR2221178.contigs.RAST.CDS.2779.
- 10-methyl-undecanoyl-ACP + H+ + Malonyl-[acyl-carrier protein] -> 12-methyl-3-oxo-tridecanoyl-ACP + acyl carrier protein + CO2 in the cytosol. 10-methyl-undecanoyl-ACPmalonyl-[acyl-carrier-protein] C-acyltransferase (decarboxylating) (EC 2.3.1.41), encoded by ERR2221178.contigs.RAST.CDS.2783 and ERR2221178.contigs.RAST.CDS.2780.
- 12-methyl-3-oxo-tridecanoyl-ACP + H+ + NADPH <-> 12-methyl-3-hydroxy-tridecanoyl-ACP + NADP+ in the cytosol. 12-methyl-3-oxo-tridecanoyl-ACPNADP+ oxidoreductase (EC 1.1.1.100), encoded by ERR2221178.contigs.RAST.CDS.738 or ERR2221178.contigs.RAST.CDS.3965 or ERR2221178.contigs.RAST.CDS.4166 or ERR2221178.contigs.RAST.CDS.3488 or ERR2221178.contigs.RAST.CDS.2779.
- 11-methyl-dodecanoyl-ACP + H+ + Malonyl-[acyl-carrier protein] -> 13-methyl-3-oxo-tetra-decanoyl-ACP + acyl carrier protein + CO2 in the cytosol. 11-methyl-dodecanoyl-ACPmalonyl-[acyl-carrier-protein] C-acyltransferase (decarboxylating) (EC 2.3.1.41), encoded by ERR2221178.contigs.RAST.CDS.2780 and ERR2221178.contigs.RAST.CDS.2783.
- 13-methyl-3-oxo-tetra-decanoyl-ACP + H+ + NADPH <-> 13-methyl-3-hydroxy-tetra-decanoyl-ACP + NADP+ in the cytosol. 13-methyl-3-oxo-tetra-decanoyl-ACPNADP+ oxidoreductase (EC 1.1.1.100), encoded by ERR2221178.contigs.RAST.CDS.738 or ERR2221178.contigs.RAST.CDS.3488 or ERR2221178.contigs.RAST.CDS.4166 or ERR2221178.contigs.RAST.CDS.3965 or ERR2221178.contigs.RAST.CDS.2779.
- 13-methyl-3-hydroxy-tetra-decanoyl-ACP -> 13-methyl-trans-tetra-dec-2-enoyl-ACP + H2O in the cytosol. 13-methyl-3-hydroxy-tetra-decanoyl-ACP hydro-lyase (EC 4.2.1.59), no gene assigned.
- 13-methyl-trans-tetra-dec-2-enoyl-ACP + H+ + NADH -> 13-methyl-tetra-decanoyl-ACP + NAD+ in the cytosol. 13-methyl-trans-tetra-dec-2-enoyl-ACPNAD+ oxidoreductase (A-specific) (EC 1.3.1.9), no gene assigned.
- 13-methyl-tetra-decanoyl-ACP + H+ + Malonyl-[acyl-carrier protein] -> 15-methyl-3-oxo-hexa-decanoyl-ACP + acyl carrier protein + CO2 in the cytosol. 13-methyl-tetra-decanoyl-ACPmalonyl-[acyl-carrier-protein] C-acyltransferase (decarboxylating) (EC 2.3.1.41), encoded by ERR2221178.contigs.RAST.CDS.2780 and ERR2221178.contigs.RAST.CDS.2783.
- 15-methyl-3-oxo-hexa-decanoyl-ACP + H+ + NADPH <-> 15-methyl-3-hydroxy-hexa-decanoyl-ACP + NADP+ in the cytosol. 15-methyl-3-oxo-hexa-decanoyl-ACPNADP+ oxidoreductase (EC 1.1.1.100), encoded by ERR2221178.contigs.RAST.CDS.2779 or ERR2221178.contigs.RAST.CDS.3965 or ERR2221178.contigs.RAST.CDS.4166 or ERR2221178.contigs.RAST.CDS.3488 or ERR2221178.contigs.RAST.CDS.738.
- 15-methyl-3-hydroxy-hexa-decanoyl-ACP -> 15-methyl-trans-hexa-dec-2-enoyl-ACP + H2O in the cytosol. 15-methyl-3-hydroxy-hexa-decanoyl-ACP hydro-lyase (EC 4.2.1.59), no gene assigned.
- 15-methyl-trans-hexa-dec-2-enoyl-ACP + H+ + NADPH -> 15-methyl-hexa-decanoyl-ACP + NADP+ in the cytosol. 15mtpalm2eACP[c][e]:nad[c]P+ oxidoreductase (A-specific) (EC 1.3.1.10), no gene assigned.
- Decanoyl-ACP (n-C10:0ACP) + H+ + Malonyl-[acyl-carrier protein] -> 3-Oxododecanoyl-[acyl-carrier protein] + acyl carrier protein + CO2 in the cytosol. 3-oxoacyl-[acyl-carrier-protein] synthase (n-C12:0) (EC 2.3.1.41), encoded by ERR2221178.contigs.RAST.CDS.2783 and ERR2221178.contigs.RAST.CDS.2780.
- 3-Oxododecanoyl-[acyl-carrier protein] + H+ + NADPH <-> (R)-3-Hydroxydodecanoyl-[acyl-carrier protein] + NADP+ in the cytosol. 3-oxoacyl-[acyl-carrier-protein] reductase (n-C12:0) (EC 1.1.1.100), encoded by ERR2221178.contigs.RAST.CDS.738 or ERR2221178.contigs.RAST.CDS.3488 or ERR2221178.contigs.RAST.CDS.4166 or ERR2221178.contigs.RAST.CDS.3965 or ERR2221178.contigs.RAST.CDS.2779.
- 12-methyl-tridecanoyl-ACP + H+ + Malonyl-[acyl-carrier protein] -> 14-methyl-3-oxo-pentadecanoyl-ACP + acyl carrier protein + CO2 in the cytosol. 12-methyl-tridecanoyl-ACPmalonyl-[acyl-carrier-protein] C-acyltransferase (decarboxylating) (EC 2.3.1.41), encoded by ERR2221178.contigs.RAST.CDS.2783 and ERR2221178.contigs.RAST.CDS.2780.
- 14-methyl-3-oxo-pentadecanoyl-ACP + H+ + NADPH <-> 14-methyl-3-hydroxy-pentadecanoyl-ACP + NADP+ in the cytosol. 14-methyl-3-oxo-pentadecanoyl-ACPNADP+ oxidoreductase (EC 1.1.1.100), encoded by ERR2221178.contigs.RAST.CDS.2779 or ERR2221178.contigs.RAST.CDS.738 or ERR2221178.contigs.RAST.CDS.4166 or ERR2221178.contigs.RAST.CDS.3488 or ERR2221178.contigs.RAST.CDS.3965.
- H+ + Malonyl-[acyl-carrier protein] + Myristoyl-ACP (n-C14:0ACP) -> 3-Oxohexadecanoyl-[acyl-carrier protein] + acyl carrier protein + CO2 in the cytosol. 3-oxoacyl-[acyl-carrier-protein] synthase (n-C16:0) (EC 2.3.1.41), encoded by ERR2221178.contigs.RAST.CDS.2783 and ERR2221178.contigs.RAST.CDS.2780.
- 3-Oxohexadecanoyl-[acyl-carrier protein] + H+ + NADPH <-> R-3-hydroxypalmitoyl-[acyl-carrier protein] + NADP+ in the cytosol. 3-oxoacyl-[acyl-carrier-protein] reductase (n-C16:0) (EC 1.1.1.100), encoded by ERR2221178.contigs.RAST.CDS.3488 or ERR2221178.contigs.RAST.CDS.4166 or ERR2221178.contigs.RAST.CDS.3965 or ERR2221178.contigs.RAST.CDS.738 or ERR2221178.contigs.RAST.CDS.2779.
- H+ + Malonyl-[acyl-carrier protein] + Palmitoyl-ACP (n-C16:0ACP) -> 3-Oxooctadecanoyl-[acyl-carrier protein] + acyl carrier protein + CO2 in the cytosol. 3-oxoacyl-[acyl-carrier-protein] synthase (n-C18:0) (EC 2.3.1.41), encoded by ERR2221178.contigs.RAST.CDS.2783 and ERR2221178.contigs.RAST.CDS.2780.
- 3-Oxooctadecanoyl-[acyl-carrier protein] + H+ + NADPH <-> (R)-3-Hydroxyoctadecanoyl-[acyl-carrier protein] + NADP+ in the cytosol. 3-oxoacyl-[acyl-carrier-protein] reductase (n-C18:0) (EC 1.1.1.100), encoded by ERR2221178.contigs.RAST.CDS.738 or ERR2221178.contigs.RAST.CDS.4166 or ERR2221178.contigs.RAST.CDS.3488 or ERR2221178.contigs.RAST.CDS.3965 or ERR2221178.contigs.RAST.CDS.2779.
- 2-methylpropionyl-ACP,isobutyryl-ACP + H+ + Malonyl-[acyl-carrier protein] -> 4-methyl-3-oxo-pentanoyl-ACP + acyl carrier protein + CO2 in the cytosol. 2-methylpropionyl-ACPmalonyl-[acyl-carrier-protein] C-acyltransferase (decarboxylating) (EC 2.3.1.41), encoded by ERR2221178.contigs.RAST.CDS.2783 and ERR2221178.contigs.RAST.CDS.2780.
- 4-methyl-3-oxo-pentanoyl-ACP + H+ + NADPH <-> 4-methyl-3-hydroxy-pentanoyl-ACP + NADP+ in the cytosol. 4-methyl-3-oxo-pentanoyl-ACPNADP+ oxidoreductase (EC 1.1.1.100), encoded by ERR2221178.contigs.RAST.CDS.4166 or ERR2221178.contigs.RAST.CDS.3965 or ERR2221178.contigs.RAST.CDS.3488 or ERR2221178.contigs.RAST.CDS.738 or ERR2221178.contigs.RAST.CDS.2779.
- 3-methylbutanoyl-ACP,isovaleryl-ACP + H+ + Malonyl-[acyl-carrier protein] -> 5-methyl-3-oxo-hexanoyl-ACP + acyl carrier protein + CO2 in the cytosol. 3-methylbutanoyl-ACPmalonyl-[acyl-carrier-protein] C-acyltransferase (decarboxylating) (EC 2.3.1.41), encoded by ERR2221178.contigs.RAST.CDS.2783 and ERR2221178.contigs.RAST.CDS.2780.
- 5-methyl-3-oxo-hexanoyl-ACP + H+ + NADPH <-> 5-methyl-3-hydroxy-hexanoyl-ACP + NADP+ in the cytosol. 5-methyl-3-oxo-hexanoyl-ACPNADP+ oxidoreductase (EC 1.1.1.100), encoded by ERR2221178.contigs.RAST.CDS.738 or ERR2221178.contigs.RAST.CDS.4166 or ERR2221178.contigs.RAST.CDS.3965 or ERR2221178.contigs.RAST.CDS.3488 or ERR2221178.contigs.RAST.CDS.2779.
- 5-methyl-3-hydroxy-hexanoyl-ACP -> 5-methyl-trans-hex-2-enoyl-ACP + H2O in the cytosol. 5-methyl-3-hydroxy-hexanoyl-ACP hydro-lyase (EC 4.2.1.59), no gene assigned.
- 5-methyl-trans-hex-2-enoyl-ACP + H+ + NADPH -> 5-methyl-hexanoyl-ACP + NADP+ in the cytosol. 5mthex2eACP[c][e]:nad[c]P+ oxidoreductase (A-specific) (EC 1.3.1.10), no gene assigned.
- 5-methyl-hexanoyl-ACP + H+ + Malonyl-[acyl-carrier protein] -> 7-methyl-3-oxo-octanoyl-ACP + acyl carrier protein + CO2 in the cytosol. 5-methyl-hexanoyl-ACPmalonyl-[acyl-carrier-protein] C-acyltransferase (decarboxylating) (EC 2.3.1.41), encoded by ERR2221178.contigs.RAST.CDS.2783 and ERR2221178.contigs.RAST.CDS.2780.
- 7-methyl-3-oxo-octanoyl-ACP + H+ + NADPH <-> 7-methyl-3-hydroxy-octanoyl-ACP + NADP+ in the cytosol. 7-methyl-3-oxo-octanoyl-ACPNADP+ oxidoreductase (EC 1.1.1.100), encoded by ERR2221178.contigs.RAST.CDS.738 or ERR2221178.contigs.RAST.CDS.4166 or ERR2221178.contigs.RAST.CDS.3488 or ERR2221178.contigs.RAST.CDS.3965 or ERR2221178.contigs.RAST.CDS.2779.
- 7-methyl-3-hydroxy-octanoyl-ACP -> 7-methyl-trans-oct-2-enoyl-ACP + H2O in the cytosol. 7-methyl-3-hydroxy-octanoyl-ACP hydro-lyase (EC 4.2.1.59), no gene assigned.
- 7-methyl-trans-oct-2-enoyl-ACP + H+ + NADPH -> 7-methyl-octanoyl-ACP + NADP+ in the cytosol. 7mtoct2eACP[c][e]:nad[c]P+ oxidoreductase (A-specific) (EC 1.3.1.10), no gene assigned.
- 7-methyl-octanoyl-ACP + H+ + Malonyl-[acyl-carrier protein] -> 9-methyl-3-oxo-decanoyl-ACP + acyl carrier protein + CO2 in the cytosol. 7-methyl-octanoyl-ACPmalonyl-[acyl-carrier-protein] C-acyltransferase (decarboxylating) (EC 2.3.1.41), encoded by ERR2221178.contigs.RAST.CDS.2780 and ERR2221178.contigs.RAST.CDS.2783.
- 9-methyl-3-oxo-decanoyl-ACP + H+ + NADPH <-> 9-methyl-3-hydroxy-decanoyl-ACP + NADP+ in the cytosol. 9-methyl-3-oxo-decanoyl-ACPNADP+ oxidoreductase (EC 1.1.1.100), encoded by ERR2221178.contigs.RAST.CDS.738 or ERR2221178.contigs.RAST.CDS.4166 or ERR2221178.contigs.RAST.CDS.3488 or ERR2221178.contigs.RAST.CDS.3965 or ERR2221178.contigs.RAST.CDS.2779.
- 9-methyl-3-hydroxy-decanoyl-ACP -> 9-methyl-trans-dec-2-enoyl-ACP + H2O in the cytosol. 9-methyl-3-hydroxy-decanoyl-ACP hydro-lyase (EC 4.2.1.59), no gene assigned.
- 9-methyl-trans-dec-2-enoyl-ACP + H+ + NADH -> 9-methyl-decanoyl-ACP + NAD+ in the cytosol. 9-methyl-trans-dec-2-enoyl-ACPNAD+ oxidoreductase (A-specific) (EC 1.3.1.9), no gene assigned.
- 9-methyl-decanoyl-ACP + H+ + Malonyl-[acyl-carrier protein] -> 11-methyl-3-oxo-dodecanoyl-ACP + acyl carrier protein + CO2 in the cytosol. 9-methyl-decanoyl-ACPmalonyl-[acyl-carrier-protein] C-acyltransferase (decarboxylating) (EC 2.3.1.41), encoded by ERR2221178.contigs.RAST.CDS.2783 and ERR2221178.contigs.RAST.CDS.2780.
- 11-methyl-3-oxo-dodecanoyl-ACP + H+ + NADPH <-> 11-methyl-3-hydroxy-dodecanoyl-ACP + NADP+ in the cytosol. 11-methyl-3-oxo-dodecanoyl-ACPNADP+ oxidoreductase (EC 1.1.1.100), encoded by ERR2221178.contigs.RAST.CDS.2779 or ERR2221178.contigs.RAST.CDS.738 or ERR2221178.contigs.RAST.CDS.3488 or ERR2221178.contigs.RAST.CDS.4166 or ERR2221178.contigs.RAST.CDS.3965.
- 11-methyl-3-hydroxy-dodecanoyl-ACP -> 11-methyl-trans-dodec-2-enoyl-ACP + H2O in the cytosol. 11-methyl-3-hydroxy-dodecanoyl-ACP hydro-lyase (EC 4.2.1.59), no gene assigned.
- 11-methyl-trans-dodec-2-enoyl-ACP + H+ + NADH -> 11-methyl-dodecanoyl-ACP + NAD+ in the cytosol. 11-methyl-trans-dodec-2-enoyl-ACPNAD+ oxidoreductase (A-specific) (EC 1.3.1.9), no gene assigned.
- 2-methylbutanoyl-ACP,2-methylbutyryl-ACP + H+ + Malonyl-[acyl-carrier protein] -> 4-methyl-3-oxo-hexanoyl-ACP + acyl carrier protein + CO2 in the cytosol. 4-methyl-3-oxo-hexanoyl-ACPmalonyl-[acyl-carrier-protein] C-acyltransferase (decarboxylating) (EC 2.3.1.41), encoded by ERR2221178.contigs.RAST.CDS.2783 and ERR2221178.contigs.RAST.CDS.2780.
- 4-methyl-3-oxo-hexanoyl-ACP + H+ + NADPH <-> 4-methyl-3-hydroxy-hexanoyl-ACP + NADP+ in the cytosol. 4-methyl-3-oxo-hexanoyl-ACPNADP+ oxidoreductase (EC 1.1.1.100), encoded by ERR2221178.contigs.RAST.CDS.2779 or ERR2221178.contigs.RAST.CDS.738 or ERR2221178.contigs.RAST.CDS.4166 or ERR2221178.contigs.RAST.CDS.3488 or ERR2221178.contigs.RAST.CDS.3965.
- 4-methyl-3-hydroxy-hexanoyl-ACP -> 4-methyl-trans-hex-2-enoyl-ACP + H2O in the cytosol. 4-methyl-3-hydroxy-hexanoyl-ACP hydro-lyase (EC 4.2.1.59), no gene assigned.
- 4-methyl-trans-hex-2-enoyl-ACP + H+ + NADPH -> 4-methyl-hexanoyl-ACP + NADP+ in the cytosol. 4mthex2eACP[c][e]:nad[c]P+ oxidoreductase (A-specific) (EC 1.3.1.10), no gene assigned.
- 4-methyl-hexanoyl-ACP + H+ + Malonyl-[acyl-carrier protein] -> 6-methyl-3-oxo-octanoyl-ACP + acyl carrier protein + CO2 in the cytosol. 4-methyl-hexanoyl-ACPmalonyl-[acyl-carrier-protein] C-acyltransferase (decarboxylating) (EC 2.3.1.41), encoded by ERR2221178.contigs.RAST.CDS.2783 and ERR2221178.contigs.RAST.CDS.2780.
- 6-methyl-3-oxo-octanoyl-ACP + H+ + NADPH <-> 6-methyl-3-hydroxy-octanoyl-ACP + NADP+ in the cytosol. 6-methyl-3-oxo-octanoyl-ACPNADP+ oxidoreductase (EC 1.1.1.100), encoded by ERR2221178.contigs.RAST.CDS.3965 or ERR2221178.contigs.RAST.CDS.4166 or ERR2221178.contigs.RAST.CDS.3488 or ERR2221178.contigs.RAST.CDS.738 or ERR2221178.contigs.RAST.CDS.2779.
- 6-methyl-3-hydroxy-octanoyl-ACP -> 6-methyl-trans-oct-2-enoyl-ACP + H2O in the cytosol. 6-methyl-3-hydroxy-octanoyl-ACP hydro-lyase (EC 4.2.1.59), no gene assigned.
- 6-methyl-trans-oct-2-enoyl-ACP + H+ + NADH -> 6-methyl-octanoyl-ACP + NAD+ in the cytosol. 6-methyl-trans-oct-2-enoyl-ACPNAD+ oxidoreductase (A-specific) (EC 1.3.1.9), no gene assigned.
- 6-methyl-octanoyl-ACP + H+ + Malonyl-[acyl-carrier protein] -> 8-methyl-3-oxo-decanoyl-ACP + acyl carrier protein + CO2 in the cytosol. 6-methyl-octanoyl-ACPmalonyl-[acyl-carrier-protein] C-acyltransferase (decarboxylating) (EC 2.3.1.41), encoded by ERR2221178.contigs.RAST.CDS.2780 and ERR2221178.contigs.RAST.CDS.2783.
- 8-methyl-3-oxo-decanoyl-ACP + H+ + NADPH <-> 8-methyl-3-hydroxy-decanoyl-ACP + NADP+ in the cytosol. 8-methyl-3-oxo-decanoyl-ACPNADP+ oxidoreductase (EC 1.1.1.100), encoded by ERR2221178.contigs.RAST.CDS.2779 or ERR2221178.contigs.RAST.CDS.4166 or ERR2221178.contigs.RAST.CDS.3488 or ERR2221178.contigs.RAST.CDS.3965 or ERR2221178.contigs.RAST.CDS.738.
- 8-methyl-3-hydroxy-decanoyl-ACP -> 8-methyl-trans-dec-2-enoyl-ACP + H2O in the cytosol. 8-methyl-3-hydroxy-decanoyl-ACP hydro-lyase (EC 4.2.1.59), no gene assigned.
- 8-methyl-trans-dec-2-enoyl-ACP + H+ + NADH -> 8-methyl-decanoyl-ACP + NAD+ in the cytosol. 8-methyl-trans-dec-2-enoyl-ACPNAD+ oxidoreductase (A-specific) (EC 1.3.1.9), no gene assigned.
- 8-methyl-decanoyl-ACP + H+ + Malonyl-[acyl-carrier protein] -> 10-methyl-3-oxo-dodecanoyl-ACP + acyl carrier protein + CO2 in the cytosol. 8-methyl-decanoyl-ACPmalonyl-[acyl-carrier-protein] C-acyltransferase (decarboxylating) (EC 2.3.1.41), encoded by ERR2221178.contigs.RAST.CDS.2780 and ERR2221178.contigs.RAST.CDS.2783.
- 10-methyl-3-oxo-dodecanoyl-ACP + H+ + NADPH <-> 10-methyl-3-hydroxy-dodecanoyl-ACP + NADP+ in the cytosol. 10-methyl-3-oxo-dodecanoyl-ACPNADP+ oxidoreductase (EC 1.1.1.100), encoded by ERR2221178.contigs.RAST.CDS.2779 or ERR2221178.contigs.RAST.CDS.738 or ERR2221178.contigs.RAST.CDS.4166 or ERR2221178.contigs.RAST.CDS.3965 or ERR2221178.contigs.RAST.CDS.3488.
- 4-methyl-pentanoyl-ACP + H+ + Malonyl-[acyl-carrier protein] -> 6-methyl-3-oxo-heptanoyl-ACP + acyl carrier protein + CO2 in the cytosol. 4-methyl-pentanoyl-ACPmalonyl-[acyl-carrier-protein] C-acyltransferase (decarboxylating) (EC 2.3.1.41), encoded by ERR2221178.contigs.RAST.CDS.2780 and ERR2221178.contigs.RAST.CDS.2783.
- 6-methyl-3-oxo-heptanoyl-ACP + H+ + NADPH <-> 6-methyl-3-hydroxy-heptanoyl-ACP + NADP+ in the cytosol. 6-methyl-3-oxo-heptanoyl-ACPNADP+ oxidoreductase (EC 1.1.1.100), encoded by ERR2221178.contigs.RAST.CDS.738 or ERR2221178.contigs.RAST.CDS.4166 or ERR2221178.contigs.RAST.CDS.3965 or ERR2221178.contigs.RAST.CDS.3488 or ERR2221178.contigs.RAST.CDS.2779.
- Butyryl-ACP (n-C4:0ACP) + H+ + Malonyl-[acyl-carrier protein] -> 3-Oxohexanoyl-[acyl-carrier protein] + acyl carrier protein + CO2 in the cytosol. 3-oxoacyl-[acyl-carrier-protein] synthase (n-C6:0) (EC 2.3.1.41), encoded by ERR2221178.contigs.RAST.CDS.2783 and ERR2221178.contigs.RAST.CDS.2780.
- 3-Oxohexanoyl-[acyl-carrier protein] + H+ + NADPH <-> (R)-3-Hydroxyhexanoyl-[acyl-carrier protein] + NADP+ in the cytosol. 3-oxoacyl-[acyl-carrier-protein] reductase (n-C6:0) (EC 1.1.1.100), encoded by ERR2221178.contigs.RAST.CDS.2779 or ERR2221178.contigs.RAST.CDS.738 or ERR2221178.contigs.RAST.CDS.4166 or ERR2221178.contigs.RAST.CDS.3488 or ERR2221178.contigs.RAST.CDS.3965.
- 6-methyl-heptanoyl-ACP + H+ + Malonyl-[acyl-carrier protein] -> 8-methyl-3-oxo-nonanoyl-ACP + acyl carrier protein + CO2 in the cytosol. 6-methyl-heptanoyl-ACPmalonyl-[acyl-carrier-protein] C-acyltransferase (decarboxylating) (EC 2.3.1.41), encoded by ERR2221178.contigs.RAST.CDS.2783 and ERR2221178.contigs.RAST.CDS.2780.
- 8-methyl-3-oxo-nonanoyl-ACP + H+ + NADPH <-> 8-methyl-3-hydroxy-nonanoyl-ACP + NADP+ in the cytosol. 8-methyl-3-oxo-nonanoyl-ACPNADP+ oxidoreductase (EC 1.1.1.100), encoded by ERR2221178.contigs.RAST.CDS.2779 or ERR2221178.contigs.RAST.CDS.738 or ERR2221178.contigs.RAST.CDS.3965 or ERR2221178.contigs.RAST.CDS.4166 or ERR2221178.contigs.RAST.CDS.3488.
- H+ + Hexanoyl-ACP (n-C6:0ACP) + Malonyl-[acyl-carrier protein] -> 3-Oxooctanoyl-[acyl-carrier protein] + acyl carrier protein + CO2 in the cytosol. 3-oxoacyl-[acyl-carrier-protein] synthase (n-C8:0) (EC 2.3.1.41), encoded by ERR2221178.contigs.RAST.CDS.2780 and ERR2221178.contigs.RAST.CDS.2783.
- 3-Oxooctanoyl-[acyl-carrier protein] + H+ + NADPH <-> (R)-3-Hydroxyoctanoyl-[acyl-carrier protein] + NADP+ in the cytosol. 3-oxoacyl-[acyl-carrier-protein] reductase (n-C8:0) (EC 1.1.1.100), encoded by ERR2221178.contigs.RAST.CDS.738 or ERR2221178.contigs.RAST.CDS.4166 or ERR2221178.contigs.RAST.CDS.3965 or ERR2221178.contigs.RAST.CDS.3488 or ERR2221178.contigs.RAST.CDS.2779.
- 8-methyl-nonanoyl-ACP + H+ + Malonyl-[acyl-carrier protein] -> 10-methyl-3-oxo-undecanoyl-ACP + acyl carrier protein + CO2 in the cytosol. 8-methyl-nonanoyl-ACPmalonyl-[acyl-carrier-protein] C-acyltransferase (decarboxylating) (EC 2.3.1.41), encoded by ERR2221178.contigs.RAST.CDS.2780 and ERR2221178.contigs.RAST.CDS.2783.
- 10-methyl-3-oxo-undecanoyl-ACP + H+ + NADPH <-> 10-methyl-3-hydroxy-undecanoyl-ACP + NADP+ in the cytosol. 10-methyl-3-oxo-undecanoyl-ACPNADP+ oxidoreductase (EC 1.1.1.100), encoded by ERR2221178.contigs.RAST.CDS.2779 or ERR2221178.contigs.RAST.CDS.738 or ERR2221178.contigs.RAST.CDS.3965 or ERR2221178.contigs.RAST.CDS.4166 or ERR2221178.contigs.RAST.CDS.3488.
- Acetyl-ACP + H+ + Malonyl-[acyl-carrier protein] -> acyl carrier protein + Acetoacetyl-ACP + CO2 in the cytosol. beta-ketoacyl-ACP synthase (EC 2.3.1.41), encoded by ERR2221178.contigs.RAST.CDS.2783 and ERR2221178.contigs.RAST.CDS.2780.
- Acetoacetyl-ACP + H+ + NADPH <-> (3R)-3-Hydroxyacyl-[acyl-carrier protein] + NADP+ in the cytosol. 3-oxoacyl-[acyl-carrier-protein] reductase (n-C4:0) (EC 1.1.1.100), encoded by ERR2221178.contigs.RAST.CDS.3488 or ERR2221178.contigs.RAST.CDS.4166 or ERR2221178.contigs.RAST.CDS.3965 or ERR2221178.contigs.RAST.CDS.738 or ERR2221178.contigs.RAST.CDS.2779.

Genes: ERR2221178.contigs.RAST.CDS.738, ERR2221178.contigs.RAST.CDS.3965, ERR2221178.contigs.RAST.CDS.4166, ERR2221178.contigs.RAST.CDS.3488, ERR2221178.contigs.RAST.CDS.2779, ERR2221178.contigs.RAST.CDS.2780, ERR2221178.contigs.RAST.CDS.2783, ERR2221178.contigs.RAST.CDS.3928, ERR2221178.contigs.RAST.CDS.4107, ERR2221178.contigs.RAST.CDS.3386, ERR2221178.contigs.RAST.CDS.3927

Subsystem: Fatty acid synthesis